One subsystem of Model Exported from COBRA Toolbox (emilpaulitz/PCM), a genome-scale metabolic model of an organism or community that the file does not name: 8 reactions and 4 genes.

1. D-Fructose 6-phosphate:D-glyceraldehyde-3-phosphate glycolaldehyde transferase, EC 2.2.1.1
   D-Fructose 6-phosphate + Glyceraldehyde 3-phosphate + 0.173198 prot_G00632 => 2 H+, proton + Xylulose 5-phosphate + Erythrose 4-phosphate  (chloroplast)
   Genes: ATTanz_1_2G44510

2. D-Fructose 6-phosphate:D-glyceraldehyde-3-phosphate glycolaldehyde transferase (reversible), EC 2.2.1.1
   2 H+, proton + Xylulose 5-phosphate + Erythrose 4-phosphate + 0.173198 prot_G00632 => D-Fructose 6-phosphate + Glyceraldehyde 3-phosphate  (chloroplast)
   Genes: ATTanz_1_2G44510

3. D-Fructose 6-phosphate:D-glyceraldehyde-3-phosphate glycolaldehyde transferase, EC 2.2.1.1
   D-Fructose 6-phosphate + Glyceraldehyde 3-phosphate + 0.173354 prot_G00903 => 2 H+, proton + Xylulose 5-phosphate + Erythrose 4-phosphate  (chloroplast)
   Genes: ATTanz_1_3G56040

4. D-Fructose 6-phosphate:D-glyceraldehyde-3-phosphate glycolaldehyde transferase (reversible), EC 2.2.1.1
   2 H+, proton + Xylulose 5-phosphate + Erythrose 4-phosphate + 0.173354 prot_G00903 => D-Fructose 6-phosphate + Glyceraldehyde 3-phosphate  (chloroplast)
   Genes: ATTanz_1_3G56040

5. sedoheptulose-7-phosphate:D-glyceraldehyde-3-phosphate glyceronetransferase (reversible), EC 2.2.1.2
   D-Fructose 6-phosphate + Erythrose 4-phosphate + 0.495503 prot_G01292 => 2 H+, proton + Glyceraldehyde 3-phosphate + Sedoheptulose 7-phosphate  (chloroplast)
   Genes: ATTanz_1_5G21170

6. sedoheptulose-7-phosphate:D-glyceraldehyde-3-phosphate glyceronetransferase, EC 2.2.1.2
   2 H+, proton + Glyceraldehyde 3-phosphate + Sedoheptulose 7-phosphate + 0.849979 prot_G01292 => D-Fructose 6-phosphate + Erythrose 4-phosphate  (chloroplast)
   Genes: ATTanz_1_5G21170

7. D-Ribulose-5-phosphate 3-epimerase (reversible), EC 5.1.3.1
   Xylulose 5-phosphate + 0.000975235 prot_G01353 => Ribulose 5-phosphate  (chloroplast)
   Genes: ATTanz_1_5G60940

8. D-Ribulose-5-phosphate 3-epimerase, EC 5.1.3.1
   Ribulose 5-phosphate + 0.000975235 prot_G01353 => Xylulose 5-phosphate  (chloroplast)
   Genes: ATTanz_1_5G60940

Subsystem: MetaCyc:pentose phosphate pathway (non-oxidative branch) I